Phosphonate and phosphinate metabolism in Methanoregula formicica (strain DSM 22288 / NBRC 105244 / SMSP)
Subsystem of Path2Models BMID000000142471, a genome-scale metabolic model of Methanoregula formicica (strain DSM 22288 / NBRC 105244 / SMSP). It holds 2 reactions and 3 genes.
The model assigns no subsystems; reactions are grouped by the KEGG pathway of their KEGG reaction, so a group may be only a fragment of its pathway. Arrows are two-way because the pipeline did not curate directions.

1. acetyl-CoA:demethylphosphinothricin N-acetyltransferase (MNXR18463_i), EC 2.3.1.-
   H(+) + CoA + N-acetyl demethylphosphinothricin <-> acetyl-CoA(4-) + demethyl-phosphinothricin  (intracellular)
   Genes: METFOR_RS00285 [Metfor_0056] or METFOR_RS01855 [Metfor_0370]
   KEGG R08871

2. alpha-D-Ribose-1,2-cyclic-phosphate-5-phosphate + H2O <=> D-Ribose 1,5-bisphosphate (R10205_i), EC 3.1.4.55
   kegg_C20440 + H2O <-> alpha-D-ribose 1,5-bisphosphate  (intracellular)
   Genes: METFOR_RS13205 [Metfor_2707]
   KEGG R10205